Cobalamin transport and metabolism - Polaribacter sp. MED152
KEGG pathway pom04980
Organism: Polaribacter sp. MED152 (Prokaryotes > Bacteria > Bacteroidota > Polaribacter)
Derived from the reference map by orthology, which does not show that the pathway is active here.
Class: Organismal Systems > Digestive system

Interactions and regulation (reference wiring, genes placed by orthology):
- Key: -> activation, -| inhibition, => induced expression, =| repressed expression, --- binding, -+- dissociation, ..> indirect effect, -/- lost interaction, ... state change.
- MED152_00770 [MMAB] -> Cob(II)alamin (binding/association)
- Cobamide coenzyme -> mutA/mutB
- Cobamide coenzyme --- argK
- argK --- mutA/mutB

Genes:
- MED152_00770: cobalamin adenosyltransferase [K00798; EC 2.5.1.17]
- argK (MED152_03025): ArgK protein [K07588; EC 3.6.5.-]
- mutA (MED152_05475): methylmalonyl-CoA mutase small subunit [K01847; EC 5.4.99.2]
- mutB (MED152_05480): methylmalonyl-CoA mutase large subunit [K01847; EC 5.4.99.2]
- metH (MED152_06120): methionine synthase [K00548; EC 2.1.1.13]
- MED152_06125: homocysteine S-methyltransferase [K00548; EC 2.1.1.13]
